1252 (emmaatlls/git_repository_emma): Nucleotide Metabolism
Organism: an organism or community that the file does not name
8 reactions and 4 genes.
The model file names no subsystems; reactions are grouped by the subsystem or pathway that their identifiers have in BiGG, VMH, KEGG or MetaCyc, so a group may be only a fragment of its pathway.

- AMP + Inorganic triphosphate ⇌ ADP + Diphosphate in the cytosol. Adenylate kinase (Inorganic triphosphate) (EC 2.7.4.3), encoded by JKJOLH_01423. MetaNetX MNXR95451.
- ATP + Ammonium + UTP → ADP + CTP + 2 H+ + Phosphate in the cytosol. CTP synthase  NH3 (EC 6.3.4.2), encoded by JKJOLH_02610. Rhea 16597, 16598; KEGG R00571; MetaNetX MNXR96944.
- ATP + Deoxyadenosine → ADP + DAMP + H+ in the cytosol. Deoxyadenosine kinase, no gene assigned.
- ATP + Deoxyguanosine → ADP + DGMP + H+ in the cytosol. ATP deoxyguanosine 5'-phosphotransferase, no gene assigned.
- DGTP + Uridine → DGDP + UMP + H+ in the cytosol. DGTP uridine 5'-phosphotransferase, no gene assigned.
- 5-Methylcytosine + H2O + H+ → Ammonium + Thymine in the cytosol. 5-Methylcytosine aminohydrolase (EC 3.5.4.1), encoded by JKJOLH_00839 or JKJOLH_02969. Rhea 30759, 30760; KEGG R01411; MetaNetX MNXR101425.
- Deoxyinosine + Phosphate ⇌ 2-Deoxy-D-ribose 1-phosphate + Hypoxanthine in the cytosol. Purine-nucleoside phosphorylase (Deoxyinosine), no gene assigned.
- Phosphate + Xanthosine ⇌ Alpha-D-Ribose 1-phosphate + Xanthine in the cytosol. Purine-nucleoside phosphorylase (Xanthosine), no gene assigned.